Nucleotide salvage pathway in Staphylococcus aureus subsp aureus CIGC340D
Subsystem of AGORA2 Staphylococcus aureus subsp aureus CIGC340D, a genome-scale metabolic model of Staphylococcus aureus subsp aureus CIGC340D, version 2.01. It holds 4 reactions and 4 genes.

1. Adenine Phosphoribosyltransferase (ADPT), EC 2.4.2.7, 2.4.2.8
   Adenine + 5-Phospho-alpha-D-ribose 1-diphosphate -> AMP + Diphosphate  (cytosol)
   Genes: DH43_RS13960

2. Guanine Phosphoribosyltransferase (GUAPRT), EC 2.4.2.22, 2.4.2.7, 2.4.2.8
   Guanine + 5-Phospho-alpha-D-ribose 1-diphosphate -> GMP + Diphosphate  (cytosol)
   Genes: DH43_RS15220

3. Hypoxanthine Phosphoribosyltransferase (Hypoxanthine) (HXPRT), EC 2.4.2.8
   Hypoxanthine + 5-Phospho-alpha-D-ribose 1-diphosphate -> IMP + Diphosphate  (cytosol)
   Genes: DH43_RS15220

4. uracil phosphoribosyltransferase (UPPRT), EC 2.4.2.9
   5-Phospho-alpha-D-ribose 1-diphosphate + uracil -> Diphosphate + UMP  (cytosol)
   Genes: DH43_RS11820 and (DH43_RS11820 or DH43_RS16640)

Genes: DH43_RS13960, DH43_RS15220, DH43_RS11820, DH43_RS16640